One subsystem of 85698.0 (lanl/friendlyNets), a genome-scale metabolic model of Achromobacter xylosoxidans: 7 reactions and 7 genes.
The model file names no subsystems; reactions are grouped by the subsystem or pathway that their identifiers have in BiGG, VMH, KEGG or MetaCyc, so a group may be only a fragment of its pathway.

reaction | equation | compartment | EC | gene rule | PMID
adenylyltransferase and sulfurtransferase MOCS3 | Carboxyadenylated-MPT-synthases + PPi -> MPT-Synthases + ATP | cytosol | 2.7.7.80 | WP_006389948.1 | -
thiocarboxylated molybdopterin synthase:cyclic pyranopterin monophosphate sulfurtransferase | Molybdopterin + 2 MPT-Synthases -> H2O + 8-amino-2,12,12-trihydroxy-4,4a,5a,6,9,10,11,11a,12,12a-decahydro-[1,3,2]dioxaphosphinino[4',5':5,6]pyrano[3,2-g]pteridine 2-oxide + 2 Thiocarboxylated-MPT-synthases | cytosol | 2.8.1.12 | I6I48_RS30515 [WP_006386672.1] | -
rxn41896_c0 | 8-amino-2,12,12-trihydroxy-4,4a,5a,6,9,10,11,11a,12,12a-decahydro-[1,3,2]dioxaphosphinino[4',5':5,6]pyrano[3,2-g]pteridine 2-oxide + 2 Thiocarboxylated-MPT-synthases + H2O <-> Molybdopterin + 2 C-terminal Gly-Gly residue + 4 H+ | cytosol | 2.8.1.12 | I6I48_RS30515 [WP_006386672.1] | -
ATP:molybdopterin adenylyltransferase | ATP + Molybdopterin <-> PPi + 5'-O-{[({[(5aR,8R,9aR)-2-amino-4-oxo-6-sulfanyl-7-sulfido-3,5,5a,8,9a,10-hexahydro-4H-pyrano[3,2-g]pteridin-8-yl]methoxy}phosphinato)oxy]phosphinato}adenosine | cytosol | 2.7.7.75 | WP_054442993.1 | -
adenylyl-molybdopterin:molybdate molybdate transferase (AMP-forming) | Molybdate + 5'-O-{[({[(5aR,8R,9aR)-2-amino-4-oxo-6-sulfanyl-7-sulfido-3,5,5a,8,9a,10-hexahydro-4H-pyrano[3,2-g]pteridin-8-yl]methoxy}phosphinato)oxy]phosphinato}adenosine + H+ -> Mo-molybdopterin + H2O + AMP | cytosol | 2.10.1.1 | WP_006386674.1 | -
rxn45996_c0 | H2O + (8S)-3',8-cyclo-7,8-dihydroguanosine 5'-triphosphate <-> PPi + 8-amino-2,12,12-trihydroxy-4,4a,5a,6,9,10,11,11a,12,12a-decahydro-[1,3,2]dioxaphosphinino[4',5':5,6]pyrano[3,2-g]pteridine 2-oxide | cytosol | 4.6.1.17 | moaC [WP_024070189.1] | -
rxn45425_c0 | A(H2) + S-Adenosyl-L-methionine + GTP <-> an oxidized electron carrier + (8S)-3',8-cyclo-7,8-dihydroguanosine 5'-triphosphate + L-Methionine + H+ + 5'-Deoxyadenosine | cytosol | 4.1.99.22 | WP_233639651.1 or WP_054449035.1 | -

Genes: I6I48_RS30515, WP_006389948.1, WP_233639651.1, WP_054449035.1, moaC, WP_006386674.1, WP_054442993.1

Subsystem: molybdenum cofactor biosynthesis